One subsystem of Lactobacillus ultunensis DSM 16047 (Tjmoutinho/Lactobacillus), a genome-scale metabolic model of Lactobacillus ultunensis DSM 16047: 9 reactions and 8 genes.
The model file names no subsystems; reactions are grouped by the subsystem or pathway that their identifiers have in BiGG, VMH, KEGG or MetaCyc, so a group may be only a fragment of its pathway.

1. ATP:(R)-mevalonate 5-phosphotransferase, EC 2.7.1.36
   ATP + Mevalonic acid <-> ADP + H+ + 5-phosphomevalonate  (cytosol)
   Genes: 525365_._3_._peg_._1222 or 525365_._3_._peg_._1071

2. ATP:(R)-5-phosphomevalonate phosphotransferase, EC 2.7.4.2
   ATP + H+ + 5-phosphomevalonate <-> ADP + 5-diphosphomevalonate  (cytosol)
   Genes: 525365_._3_._peg_._1224

3. ATP:(R)-5-diphosphomevalonate carboxy-lyase (adding ATP; isopentenyl-diphosphate-forming), EC 4.1.1.33
   ATP + 5-diphosphomevalonate -> ADP + Phosphate + CO2 + Isopentenyldiphosphate  (cytosol)
   Genes: 525365_._3_._peg_._1223

4. Isopentenyl-diphosphate delta3-delta2-isomerase, EC 5.3.3.2
   Isopentenyldiphosphate <-> DMAPP  (cytosol)
   Genes: 525365_._3_._peg_._1225

5. Dimethylallyl-diphosphate:isopentenyl-diphosphate, EC 2.5.1.1
   Isopentenyldiphosphate + DMAPP -> PPi + H+ + Geranyldiphosphate  (cytosol)
   Genes: 525365_._3_._peg_._88

6. Geranyl-diphosphate:isopentenyl-diphosphate geranyltrans-transferase, EC 2.5.1.10
   Isopentenyldiphosphate + Geranyldiphosphate -> PPi + H+ + Farnesyldiphosphate  (cytosol)
   Genes: 525365_._3_._peg_._88 or 525365_._3_._peg_._88

7. Undecaprenyl diphosphate synthase, EC 2.5.1.31
   8 Isopentenyldiphosphate + Farnesyldiphosphate <-> 8 PPi + 8 H+ + Bactoprenyl diphosphate  (cytosol)
   Genes: 525365_._3_._peg_._1305

8. (2E,6E)-farnesyl-diphosphate:isopentenyl-diphosphate farnesyltranstransferase (adding 3 isopentenyl units), EC 2.5.1.83
   3 Isopentenyldiphosphate + Farnesyldiphosphate -> 3 PPi + 3 H+ + all-trans-Hexaprenyl diphosphate  (cytosol)

9. (R)-Mevalonate:NAD+ oxidoreductase (CoA-acetylating), EC 1.1.1.88
   2 NAD + CoA + Mevalonic acid <-> 2 NADH + 2 H+ + HMG-CoA  (cytosol)
   Genes: 525365_._3_._peg_._682

Subsystem: Terpenoid backbone biosynthesis